One subsystem of P2_F9 (Mvgnu/glyclact), a genome-scale metabolic model of an organism or community that the file does not name: 22 reactions and 26 genes.
The model file names no subsystems; reactions are grouped by the subsystem or pathway that their identifiers have in BiGG, VMH, KEGG or MetaCyc, so a group may be only a fragment of its pathway.

reaction | equation | compartment | EC | gene rule | PMID
Acyl CoA dehydrogenase  isobutyryl CoA | 2 Isobutyryl-CoA + O2 -> 2 2-Methylprop-2-enoyl-CoA + 2 H2O | cytosol | 1.3.99.2 | MMFFGEPD_01437 or MMFFGEPD_02128 or MMFFGEPD_02749 | -
Dihydroxy-acid dehydratase (2,3-dihydroxy-3-methylbutanoate) | (R)-2,3-Dihydroxy-3-methylbutanoate -> 3-Methyl-2-oxobutanoate + H2O | cytosol | 4.2.1.9 | MMFFGEPD_00948 | -
2-isopropylmalate synthase | 3-Methyl-2-oxobutanoate + Acetyl-CoA + H2O -> 3-Carboxy-3-hydroxy-4-methylpentanoate + CoA + H+ | cytosol | 2.3.3.13 | MMFFGEPD_03396 or MMFFGEPD_05690 | -
2-isopropylmalate hydratase | 2-Isopropylmaleate + H2O <-> 3-Carboxy-3-hydroxy-4-methylpentanoate | cytosol | 4.2.1.33 | MMFFGEPD_05692 or MMFFGEPD_05693 or (MMFFGEPD_05692 and MMFFGEPD_05693) | -
Valine dehydrogenase | H2O + NAD+ + L-Valine <-> 3-Methyl-2-oxobutanoate + H+ + NADH + Ammonium | cytosol | 1.4.1.23, 1.4.1.9 | MMFFGEPD_00206 | -
Valine transaminase | 2-Oxoglutarate + L-Valine <-> 3-Methyl-2-oxobutanoate + L-Glutamate | cytosol | 2.6.1.42, 2.6.1.6 | MMFFGEPD_00952 or MMFFGEPD_02748 | -
Valine-pyruvate aminotransferase | 3-Methyl-2-oxobutanoate + L-Alanine <-> Pyruvate + L-Valine | cytosol | 2.6.1.66 | MMFFGEPD_00683 | -
2-aceto-2-hydroxybutanoate synthase | 2-Oxobutanoate + H+ + Pyruvate -> (S)-2-Aceto-2-hydroxybutanoate + CO2 | cytosol | 2.2.1.6 | MMFFGEPD_00951 or MMFFGEPD_04517 or MMFFGEPD_04530 or (MMFFGEPD_00950 and MMFFGEPD_04530) or (MMFFGEPD_05687 and MMFFGEPD_05688) | -
Ketol-acid reductoisomerase (2-Acetolactate) | (S)-2-Aceto-2-hydroxybutanoate + H+ + NADPH <-> (R)-2,3-Dihydroxy-3-methylpentanoate + NADP+ | cytosol | 1.1.1.86 | MMFFGEPD_00949 or MMFFGEPD_05689 | -
Dihydroxy-acid dehydratase (2,3-dihydroxy-3-methylpentanoate) | (R)-2,3-Dihydroxy-3-methylpentanoate -> (S)-3-Methyl-2-oxopentanoate + H2O | cytosol | 4.2.1.9 | MMFFGEPD_00948 | -
Isoleucine transaminase | 2-Oxoglutarate + L-Isoleucine <-> (S)-3-Methyl-2-oxopentanoate + L-Glutamate | cytosol | 2.6.1.42 | MMFFGEPD_00952 | -
Leucine transaminase | 2-Oxoglutarate + L-Leucine <-> 4-Methyl-2-oxopentanoate + L-Glutamate | cytosol | 2.6.1.42, 2.6.1.6, 2.6.1.67 | MMFFGEPD_00952 | -
L leucine dehydrogenase | H2O + L-Leucine + NAD+ <-> 4-Methyl-2-oxopentanoate + H+ + NADH + Ammonium | cytosol | 1.4.1.9 | MMFFGEPD_00206 | -
Acetolactate synthase | H+ + 2 Pyruvate -> (S)-2-Acetolactate + CO2 | cytosol | 2.2.1.6 | MMFFGEPD_00951 or MMFFGEPD_04517 or MMFFGEPD_04530 or (MMFFGEPD_00950 and MMFFGEPD_04530) or (MMFFGEPD_05687 and MMFFGEPD_05688) | -
Ketol-acid reductoisomerase (2,3-dihydroxy-3-methylbutanoate) | (R)-2,3-Dihydroxy-3-methylbutanoate + NADP+ <-> (S)-2-Acetolactate + H+ + NADPH | cytosol | 1.1.1.383, 1.1.1.86 | MMFFGEPD_00949 or MMFFGEPD_05689 | -
3-hydroxyisobutyrate dehydrogenase | 3-Hydroxy-2-methylpropanoate + NAD+ -> H+ + (S)-Methylmalonate semialdehyde + NADH | cytosol | 1.1.1.35 | MMFFGEPD_02942 | -
3-isopropylmalate dehydrogenase | 3-Carboxy-2-hydroxy-4-methylpentanoate + NAD+ -> 3-Carboxy-4-methyl-2-oxopentanoate + H+ + NADH | cytosol | 1.1.1.85 | MMFFGEPD_05691 | -
2-Oxo-4-methyl-3-carboxypentanoate decarboxylation | 3-Carboxy-4-methyl-2-oxopentanoate + H+ -> 4-Methyl-2-oxopentanoate + CO2 | cytosol | 1.1.1.85 | none (spontaneous) | -
3-isopropylmalate dehydratase | 3-Carboxy-2-hydroxy-4-methylpentanoate <-> 2-Isopropylmaleate + H2O | cytosol | 4.2.1.33 | MMFFGEPD_05692 and MMFFGEPD_05693 | -
Methylmalonate semialdehyde dehydrogenase | 2-Methyl-3-oxopropanoate + CoA + NAD+ -> CO2 + NADH + Propanoyl-CoA | cytosol | 1.2.1.27 | MMFFGEPD_04503 or MMFFGEPD_04545 | -
L-threonine deaminase | L-Threonine -> 2-Oxobutanoate + Ammonium | cytosol | 4.3.1.19 | MMFFGEPD_00947 or MMFFGEPD_02838 or MMFFGEPD_04530 | -
Isoleucine biosynthesi step i | 2-Oxobutanoate + Hydroxy ethyl Thiamin diphosphate -> (S)-2-Aceto-2-hydroxybutanoate + Thiamine diphosphate | cytosol | - | MMFFGEPD_04530 | -

Subsystem: Valine, leucine, and isoleucine metabolism